One subsystem of 69713.4 (emmamglass/ProbioticsAndWomensHealth), a genome-scale metabolic model of Treponema socranskii subsp. buccale: 16 reactions and 19 genes.
The model file names no subsystems; reactions are grouped by the subsystem or pathway that their identifiers have in BiGG, VMH, KEGG or MetaCyc, so a group may be only a fragment of its pathway.
Gene identifiers with a prefix, such as artp:E5206_04485, appear to be sequence matches in KEGG and can belong to other species.

1. Creatine amidinohydrolase, EC 3.5.3.3
   Creatine + H2O -> Urea + Sarcosine  (cytosol)
   Genes: artp:E5206_04485

2. SARCOX-RXN, EC 1.5.3.1
   H2O + O2 + Sarcosine -> Formaldehyde + H2O2 + Glycine  (cytosol)
   Genes: ctc:CTC_02435

3. 5,10-Methylenetetrahydrofolate:glycine hydroxymethyltransferase, EC 2.1.2.1
   L-Serine + Tetrahydrofolate <-> 5-10-Methylenetetrahydrofolate + H2O + Glycine  (cytosol)
   Genes: tsu:Tresu_1775

4. Rxn0-5234.M.Chlamyexp.L-Allo-Threonine, EC 4.1.2.48, 4.1.2.49, 4.1.2.5
   L-Allothreonine <-> Glycine + Acetaldehyde  (cytosol)
   Genes: trm:JO41_10060

5. Threonine Aldolase, EC 4.1.2.5
   L-Threonine <-> Glycine + Acetaldehyde  (cytosol)
   Genes: trm:JO41_10060

6. Homoserine Dehydrogenase, EC 1.1.1.3
   L-Homoserine + NAD <-> L-Aspartate4-semialdehyde + NADH + H+  (cytosol)
   Genes: tsu:Tresu_0383

7. Homoserine Dehydrogenase, EC 1.1.1.3
   NADP + L-Homoserine <-> NADPH + H+ + L-Aspartate4-semialdehyde  (cytosol)
   Genes: tsu:Tresu_0383

8. Aspartate-Semialdehyde Dehydrogenase, EC 1.2.1.11
   NADPH + H+ + 4-Phospho-L-aspartate <-> NADP + Phosphate + L-Aspartate4-semialdehyde  (cytosol)
   Genes: kci:CKCE_0405 or tsu:Tresu_0387

9. Aspartate Kinase, EC 2.7.2.4
   L-Aspartate + ATP <-> 4-Phospho-L-aspartate + ADP  (cytosol)
   Genes: tsu:Tresu_0383 or tbe:Trebr_1690

10. L-O-Phosphoserine phosphohydrolase, EC 3.1.3.3
   phosphoserine + H2O -> L-Serine + Phosphate  (cytosol)
   Genes: fpl:Ferp_0598 or csn:Cyast_2824 or rum:CK1_05320 or kst:KSMBR1_4022

11. D-Glycerate Dehydrogenase, EC 1.1.1.26, 1.1.1.29, 1.1.1.81
   Glycerate + NAD <-> Hydroxypyruvate + NADH + H+  (cytosol)
   Genes: kro:BVG79_p1000110

12. 3Php Transaminase, EC 2.6.1.52
   2-Oxoglutarate + phosphoserine <-> 3-Phosphonooxypyruvate + L-Glutamate  (cytosol)
   Genes: tsu:Tresu_2263

13. Phosphoglycerate Dehydrogenase, EC 1.1.1.95
   NAD + 3-Phosphoglycerate <-> NADH + H+ + 3-Phosphonooxypyruvate  (cytosol)
   Genes: tsu:Tresu_2264

14. ATP:L-homoserine O-phosphotransferase, EC 2.7.1.39
   ATP + L-Homoserine -> ADP + H+ + O-Phospho-L-homoserine  (cytosol)
   Genes: rum:CK1_05320

15. O-Phospho-L-homoserine phospho-lyase (adding water), EC 4.2.3.1, 4.2.99.2
   O-Phospho-L-homoserine + H2O -> L-Threonine + Phosphate  (cytosol)
   Genes: mjh:JH146_0446 or tbe:Trebr_1345 or tsu:Tresu_0486

16. D-Serine Ammonia-Lyase, EC 4.3.1.18
   D-Serine -> NH3 + Pyruvate  (cytosol)
   Genes: csci:HDCHBGLK_02457

Genes: artp:E5206_04485, tsu:Tresu_0383, tbe:Trebr_1690, fpl:Ferp_0598, csn:Cyast_2824, rum:CK1_05320, kst:KSMBR1_4022, mjh:JH146_0446, tbe:Trebr_1345, tsu:Tresu_0486, kci:CKCE_0405, tsu:Tresu_0387, tsu:Tresu_1775, kro:BVG79_p1000110, tsu:Tresu_2263, trm:JO41_10060, tsu:Tresu_2264, csci:HDCHBGLK_02457, ctc:CTC_02435

Subsystem: Glycine, serine and threonine metabolism